# Amino sugar and nucleotide sugar metabolism - Vibrio anguillarum M3
KEGG pathway lag00520
Organism: Vibrio anguillarum M3 (Prokaryotes > Bacteria > other Gammaproteobacteria > Vibrio)
Projected from a reference pathway through KEGG orthologs, so not all of it need apply to this organism.
Only part of this genome's gene assignments is listed here.
Class: Metabolism > Glycan biosynthesis and metabolism

## UDP-MurNAc biosynthesis, Fru-6P => UDP-MurNAc (module M00995, complete in this genome)
Step 1: D-Fructose 6-phosphate => D-Glucosamine 6-phosphate. L-Glutamine + D-Fructose 6-phosphate <=> L-Glutamate + D-Glucosamine 6-phosphate (R00768, EC 2.6.1.16). Catalysed by glutamine---fructose-6-phosphate transaminase (isomerizing): N175_13455.
Step 2: D-Glucosamine 6-phosphate <=> alpha-D-Glucosamine 1-phosphate. alpha-D-Glucosamine 1-phosphate <=> D-Glucosamine 6-phosphate (R02060, EC 5.4.2.10). Catalysed by phosphoglucosamine mutase: glmM (N175_12435).
Step 3: alpha-D-Glucosamine 1-phosphate => N-Acetyl-alpha-D-glucosamine 1-phosphate. Acetyl-CoA + alpha-D-Glucosamine 1-phosphate <=> CoA + N-Acetyl-alpha-D-glucosamine 1-phosphate (R05332, EC 2.3.1.157). Catalysed by bifunctional UDP-N-acetylglucosamine pyrophosphorylase / glucosamine-1-phosphate N-acetyltransferase: glmU (N175_01185).
Step 4: N-Acetyl-alpha-D-glucosamine 1-phosphate => UDP-N-acetyl-alpha-D-glucosamine. UTP + N-Acetyl-alpha-D-glucosamine 1-phosphate <=> Diphosphate + UDP-N-acetyl-alpha-D-glucosamine (R00416, EC 2.7.7.23). Catalysed by bifunctional UDP-N-acetylglucosamine pyrophosphorylase / glucosamine-1-phosphate N-acetyltransferase: glmU.
Step 5: UDP-N-acetyl-alpha-D-glucosamine => UDP-N-acetyl-3-(1-carboxyvinyl)-D-glucosamine. Reaction R00660.
Step 6: UDP-N-acetyl-3-(1-carboxyvinyl)-D-glucosamine => UDP-N-acetylmuramate. UDP-N-acetylmuramate + NAD+ <=> UDP-N-acetyl-3-(1-carboxyvinyl)-D-glucosamine + NADH + H+ (R03191, EC 1.3.1.98). Catalysed by UDP-N-acetylmuramate dehydrogenase: murB (N175_14460). Alternatively: UDP-N-acetylmuramate + NADP+ <=> UDP-N-acetyl-3-(1-carboxyvinyl)-D-glucosamine + NADPH + H+ (R03192, EC 1.3.1.98). Catalysed by UDP-N-acetylmuramate dehydrogenase: murB.

## UDP-GlcA/GalA biosynthesis, UDP-Glc => UDP-GlcA => UDP-GalA (module M00999, complete in this genome)
Step 1: UDP-glucose => UDP-glucuronate. UDP-glucose + H2O + 2 NAD+ <=> UDP-glucuronate + 2 NADH + 2 H+ (R00286, EC 1.1.1.22). Catalysed by UDPglucose 6-dehydrogenase: N175_02305, N175_10970.
Step 2: UDP-glucuronate <=> UDP-D-galacturonate (R01385, EC 5.1.3.6). Catalysed by UDP-glucuronate 4-epimerase: N175_02300.

## UDP-Glc biosynthesis, Glc => UDP-Glc (module M00549, partly present)
Step 1: alpha-D-Glucose => alpha-D-Glucose 6-phosphate. Reaction R01786 or R02189.
Step 2: alpha-D-Glucose 6-phosphate <=> D-Glucose 1-phosphate. D-Glucose 1-phosphate <=> alpha-D-Glucose 6-phosphate (R00959, EC 5.4.2.2). Catalysed by phosphoglucomutase: N175_05505.
Step 3: D-Glucose 1-phosphate <=> UDP-glucose. UTP + D-Glucose 1-phosphate <=> Diphosphate + UDP-glucose (R00289, EC 2.7.7.9). Catalysed by UTP--glucose-1-phosphate uridylyltransferase: N175_14045.

## GDP-Man biosynthesis, Fru-6P => GDP-Man (module M01000, partly present)
Step 1: D-Fructose 6-phosphate <=> D-Mannose 6-phosphate. D-Mannose 6-phosphate <=> D-Fructose 6-phosphate (R00772, EC 5.3.1.8). Catalysed by mannose-6-phosphate isomerase: N175_08905.
Step 2: D-Mannose 6-phosphate <=> D-Mannose 1-phosphate (R01818, EC 5.4.2.8). Catalysed by phosphomannomutase: N175_16290.
Step 3: D-Mannose 1-phosphate <=> GDP-mannose. Reaction R00885.

## Further reactions
* N-Acetyl-D-glucosamine => N-Acetyl-D-glucosamine 6-phosphate. ATP + N-Acetyl-D-glucosamine <=> ADP + N-Acetyl-D-glucosamine 6-phosphate (R01201, EC 2.7.1.59). Catalysed by N-acetylglucosamine kinase: N175_08345.
* alpha-D-Galactose => alpha-D-Galactose 1-phosphate. ATP + alpha-D-Galactose <=> ADP + alpha-D-Galactose 1-phosphate (R01092, EC 2.7.1.6). Catalysed by galactokinase: N175_04355.
* D-Glucosamine 6-phosphate => D-Fructose 6-phosphate. D-Glucosamine 6-phosphate + H2O <=> D-Fructose 6-phosphate + Ammonia (R00765, EC 3.5.99.6). Catalysed by glucosamine-6-phosphate deaminase: nagB (N175_17100).
* N-Acetyl-D-glucosamine 6-phosphate => D-Glucosamine 6-phosphate. N-Acetyl-D-glucosamine 6-phosphate + H2O <=> D-Glucosamine 6-phosphate + Acetate (R02059, EC 3.5.1.25). Catalysed by N-acetylglucosamine-6-phosphate deacetylase: nagA (N175_10620).
* N-Acetyl-D-glucosamine => N-Acetyl-D-glucosamine 6-phosphate. Protein N(pi)-phospho-L-histidine + N-Acetyl-D-glucosamine <=> Protein histidine + N-Acetyl-D-glucosamine 6-phosphate (R05199, EC 2.7.1.193). Catalysed by sugar PTS system EIIA component: N175_10770; N-acetylglucosamine PTS system EIICBA or EIICB component: N175_10615.
* Chitobiose => N-Acetyl-D-glucosamine. Chitobiose + H2O <=> 2 N-Acetyl-D-glucosamine (R00022, EC 3.2.1.52). Catalysed by hexosaminidase: N175_04890.
* Chitobiose => N-Acetyl-D-glucosamine + N-Acetyl-alpha-D-glucosamine 1-phosphate. Chitobiose + Orthophosphate <=> N-Acetyl-D-glucosamine + N-Acetyl-alpha-D-glucosamine 1-phosphate (R09942, EC 2.4.1.280). Catalysed by N,N'-diacetylchitobiose phosphorylase: N175_12575.
* N-Acetylmuramate => N-Acetylmuramic acid 6-phosphate. N-Acetylmuramate + Protein N(pi)-phospho-L-histidine <=> N-Acetylmuramic acid 6-phosphate + Protein histidine (R08559, EC 2.7.1.192). Catalysed by sugar PTS system EIIA component: N175_10770; N-acetylmuramic acid PTS system EIICB component: murP (N175_01795).
* alpha-D-Glucose 6-phosphate <=> beta-D-Fructose 6-phosphate (R02740, EC 5.3.1.9). Catalysed by glucose-6-phosphate isomerase: pgi (N175_14165).
* alpha-D-Glucose 6-phosphate <=> D-Fructose 6-phosphate (R13199, EC 5.3.1.9). Catalysed by glucose-6-phosphate isomerase: pgi.
* D-Glucose 1-phosphate <=> ADP-glucose. ATP + D-Glucose 1-phosphate <=> Diphosphate + ADP-glucose (R00948, EC 2.7.7.27). Catalysed by glucose-1-phosphate adenylyltransferase: glgC (N175_09440), glgC (N175_15230).
* D-Fructose => D-Fructose 6-phosphate. ATP + D-Fructose <=> ADP + D-Fructose 6-phosphate (R00760, EC 2.7.1.4). Catalysed by fructokinase: N175_07570, N175_07650.
* D-Glucose => alpha-D-Glucose 6-phosphate. Protein N(pi)-phospho-L-histidine + D-Glucose <=> Protein histidine + alpha-D-Glucose 6-phosphate (R02738, EC 2.7.1.199). Catalysed by sugar PTS system EIIA component: N175_10770; glucose PTS system EIICB or EIICBA component: N175_05920.

## Modules complete in this genome
* UDP-Gal biosynthesis, Gal => UDP-Gal (M00554)
* UDP-GlcNAc biosynthesis, prokaryotes, Fru-6P => UDP-GlcNAc (M00909)
* UDP-MurNAc biosynthesis, Fru-6P => UDP-MurNAc (M00995)
* UDP-GlcA/GalA biosynthesis, UDP-Glc => UDP-GlcA => UDP-GalA (M00999)
